Transport, extracellular in an organism or community that the file does not name
Subsystem of 997_or_mb1_mdr_rdr_dp_mb2_lib_bz_fix (JorgeAEP/JorgeEspejel_MasterThesis), a genome-scale metabolic model of an organism or community that the file does not name. It holds 36 reactions and 18 genes.
The model file names no subsystems; reactions are grouped by the subsystem or pathway that their identifiers have in BiGG, VMH, KEGG or MetaCyc, so a group may be only a fragment of its pathway.

1. 4 aminobutyrate reversible transport in via proton symport (ABUTt2r)
   4-Aminobutanoate [extracellular space] + H+ [extracellular space] => 4-Aminobutanoate [cytosol] + H+ [cytosol]
   Genes: HOBPFJ_00091

2. Acetaldehyde reversible transport (ACALDt)
   Acetaldehyde [extracellular space] <=> Acetaldehyde [cytosol]
   Genes: none (spontaneous)

3. Transport of N-Acetyl-L-Glutamate, Diffusion (ACGLUtd)
   N-Acetyl-L-glutamate [cytosol] <=> N-Acetyl-L-glutamate [extracellular space]

4. N-acetyl-D-mannosamine transport via PTS (ACMANApts)
   N-Acetyl-D-mannosamine [extracellular space] + Phosphoenolpyruvate [cytosol] => N-Acetyl-D-mannosamine 6-phosphate [cytosol] + Pyruvate [cytosol]
   Genes: HOBPFJ_03494

5. D arabinose reversible transport (ARAB_Dt)
   D Arabinose [extracellular space] <=> D Arabinose [cytosol]

6. L arganine reversible transport via proton symport (ARGt2r)
   L-Arginine [extracellular space] + H+ [extracellular space] => L-Arginine [cytosol] + H+ [cytosol]
   Genes: HOBPFJ_00872

7. ARGtiDF (ARGt5r)
   L-Arginine [extracellular space] <=> L-Arginine [cytosol]
   Genes: HOBPFJ_00872

8. D-aspartate transport, extracellular (ASPDTDe)
   D-Aspartate [cytosol] <=> D-Aspartate [extracellular space]

9. Benzoate transport (diffusion) (BZt)
   Benzoate [extracellular space] <=> Benzoate [cytosol]
   Genes: none (spontaneous)

10. CO2 transporter via diffusion (CO2t)
   CO2 [extracellular space] <=> CO2 [cytosol]
   Genes: none (spontaneous)

11. L cysteine reversible transport via proton symport (CYSt2r)
   L-Cysteine [extracellular space] + H+ [extracellular space] => L-Cysteine [cytosol] + H+ [cytosol]
   Genes: HOBPFJ_03474

12. Deoxyadenosine transport in via proton symport (DADNt2)
   Deoxyadenosine [extracellular space] + H+ [extracellular space] => Deoxyadenosine [cytosol] + H+ [cytosol]
   Genes: HOBPFJ_02164

13. Deoxyribose transport via ABC system (DRIBabc)
   ATP [cytosol] + Deoxyribose [extracellular space] + H2O [cytosol] => ADP [cytosol] + Deoxyribose [cytosol] + H+ [cytosol] + Phosphate [cytosol]
   Genes: HOBPFJ_00549 and HOBPFJ_00550 and HOBPFJ_00621

14. Ethanolamine transport via diffusion  extracellular (ETHAt)
   Ethanolamine [extracellular space] <=> Ethanolamine [cytosol]

15. Iron  II  transport (FE2t)
   Fe2+ [extracellular space] => Fe2+ [cytosol]
   Genes: HOBPFJ_00763 or HOBPFJ_02460 or HOBPFJ_04849

16. Transport of N-Formimidoyl-L-Glutamate (FORGLUt)
   N-Formimidoyl-L-glutamate [cytosol] <=> N-Formimidoyl-L-glutamate [extracellular space]

17. Fructose transport via PEP:Pyr PTS (f6p generating) (FRUpts2)
   D-Fructose [extracellular space] + Phosphoenolpyruvate [cytosol] => D-Fructose 6-phosphate [cytosol] + Pyruvate [cytosol]
   Genes: HOBPFJ_04678

18. Glyceraldehyde facilitated diffusion (GLYALDt)
   D-Glyceraldehyde [extracellular space] <=> D-Glyceraldehyde [cytosol]

19. Glycolate transport via diffusion (GLYCLTt)
   Glycolate [extracellular space] <=> Glycolate [cytosol]

20. Guanosine transport in via proton symport (GSNt2)
   Guanosine [extracellular space] + H+ [extracellular space] => Guanosine [cytosol] + H+ [cytosol]
   Genes: HOBPFJ_02164

21. Guanine transport (GUAt)
   Guanine [extracellular space] <=> Guanine [cytosol]
   Genes: HOBPFJ_05582

22. H2O transport via diffusion (H2Ot)
   H2O [extracellular space] <=> H2O [cytosol]
   Genes: none (spontaneous)

23. L lysine reversible transport via proton symport (LYSt2r)
   H+ [extracellular space] + L-Lysine [extracellular space] => H+ [cytosol] + L-Lysine [cytosol]
   Genes: HOBPFJ_00091

24. LYStiDF (LYSt5r)
   L-Lysine [extracellular space] <=> L-Lysine [cytosol]
   Genes: HOBPFJ_00091 or HOBPFJ_00872

25. L lactate reversible transport via proton symport (L_LACt2r)
   H+ [extracellular space] + L-Lactate [extracellular space] => H+ [cytosol] + L-Lactate [cytosol]
   Genes: HOBPFJ_02132

26. NO transport (diffusion) (NOt)
   Nitric oxide [extracellular space] <=> Nitric oxide [cytosol]

27. Octadecenoate  n C181  transport in via uniport (OCDCEAt)
   Octadecenoate (n-C18:1) [extracellular space] <=> Octadecenoate (n-C18:1) [cytosol]

28. L proline reversible transport via proton symport (PROt2r)
   H+ [extracellular space] + L-Proline [extracellular space] => H+ [cytosol] + L-Proline [cytosol]
   Genes: HOBPFJ_00361 or HOBPFJ_01064

29. Pyridoxine transport via diffusion (PYDXNtr)
   Pyridoxine [extracellular space] <=> Pyridoxine [cytosol]

30. Pyruvate transport in via proton symport (PYRt2)
   H+ [extracellular space] + Pyruvate [extracellular space] => H+ [cytosol] + Pyruvate [cytosol]
   Genes: HOBPFJ_00575

31. Spermidine transport in via proton antiport (SPMDt3i)
   H+ [extracellular space] + Spermidine [cytosol] => H+ [cytosol] + Spermidine [extracellular space]
   Genes: HOBPFJ_03146

32. Thymine reversible transport via facilated diffusion (THYMt)
   Thymine [extracellular space] <=> Thymine [cytosol]
   Genes: HOBPFJ_05582

33. Uracil transport via facilated diffusion (URAt)
   Uracil [extracellular space] <=> Uracil [cytosol]
   Genes: HOBPFJ_05582

34. Xanthosine transport in via proton symport (XTSNt2)
   H+ [extracellular space] + Xanthosine [extracellular space] => H+ [cytosol] + Xanthosine [cytosol]
   Genes: HOBPFJ_02164

35. Ornithine transport via diffusion (ORNt)
   Ornithine [extracellular space] <=> Ornithine [cytosol]
   Genes: HOBPFJ_00872

36. Putrescine/ornithine antiporter (PTRCORNt7)
   Ornithine [cytosol] + Putrescine [extracellular space] <=> Ornithine [extracellular space] + Putrescine [cytosol]

Genes: HOBPFJ_00091, HOBPFJ_03494, HOBPFJ_00872, HOBPFJ_03474, HOBPFJ_02164, HOBPFJ_00549, HOBPFJ_00550, HOBPFJ_00621, HOBPFJ_00763, HOBPFJ_02460, HOBPFJ_04849, HOBPFJ_04678, HOBPFJ_05582, HOBPFJ_02132, HOBPFJ_00361, HOBPFJ_01064, HOBPFJ_00575, HOBPFJ_03146